Glycerophospholipid metabolism in Staphylococcus aureus subsp aureus IS 55
Subsystem of AGORA2 Staphylococcus aureus subsp aureus IS 55, a genome-scale metabolic model of Staphylococcus aureus subsp aureus IS 55, version 2.01. It holds 161 reactions and 21 genes.

reaction | equation | compartment | EC | gene rule | PMID
AIHPDCOATA: 14-methyl-hexa-decanoyl-ACP[acyl-carrier-protein] transferase | 14-methyl-hexa-decanoyl-ACP + CoA <=> acyl carrier protein + fa12coa,Anteiso-C17:0 CoA Anteisoheptadecanoyl-CoA | cytosol | 2.3.1.180 | IS55_2613 | -
2MBCOATA: 2-methylbutanoyl-CoA[acyl-carrier-protein] transferase | 2-methylbutanoyl-CoA(4-) + acyl carrier protein <=> 2-methylbutanoyl-ACP,2-methylbutyryl-ACP + CoA | cytosol | 2.3.1.180 | IS55_2613 | -
AIPDCOATA: 12-methyl-tetra-decanoyl-ACP[acyl-carrier-protein] transferase | 12-methyl-tetra-decanoyl-ACP + CoA <=> acyl carrier protein + fa4coa,Anteiso-C15:0 CoA Anteisopentadecanoyl-CoA | cytosol | 2.3.1.180 | IS55_2613 | -
IBCOATA: 2-methylpropionyl-CoA[acyl-carrier-protein] transferase | acyl carrier protein + isobutyryl-CoA(4-) <=> 2-methylpropionyl-ACP,isobutyryl-ACP + CoA | cytosol | 2.3.1.180 | IS55_2613 | -
IHDCOATA: 14-methyl-pentadecanoyl-ACP[acyl-carrier-protein] transferase | 14-methyl-pentadecanoyl-ACP + CoA <=> acyl carrier protein + fa6coa,Iso-C16:0 CoA Isohexadecanoyl-CoA | cytosol | 2.3.1.180 | IS55_2613 | -
IHPDCOATA: 15-methyl-hexa-decanoyl-ACP[acyl-carrier-protein] transferase | 15-methyl-hexa-decanoyl-ACP + CoA <=> acyl carrier protein + fa11coa, Iso-C17:0 CoA Isoheptadecanoyl-CoA | cytosol | 2.3.1.180 | IS55_2613 | -
IPDCOATA: 13-methyl-tetra-decanoyl-ACP[acyl-carrier-protein] transferase | 13-methyl-tetra-decanoyl-ACP + CoA <=> acyl carrier protein + fa3coa,Iso-C15:0 CoA Isopentadecanoyl-CoA | cytosol | 2.3.1.180 | IS55_2613 | -
ITDCOATA: 12-methyl-tridecanoyl-ACP[acyl-carrier-protein] transferase | 12-methyl-tridecanoyl-ACP + CoA <=> acyl carrier protein + fa1coa,Iso-C14:0 CoA Isotetradecanoyl-CoA | cytosol | 2.3.1.180 | IS55_2613 | -
IVCOATA: 3-methylbutanoyl-CoA[acyl-carrier-protein] transferase | acyl carrier protein + Isovaleryl-CoA <=> 3-methylbutanoyl-ACP,isovaleryl-ACP + CoA | cytosol | 2.3.1.180 | IS55_2613 | -
PMTCOATA: hexadecanoyl-ACP[acyl-carrier-protein] transferase | CoA + Palmitoyl-ACP (n-C16:0ACP) <=> acyl carrier protein + Palmitoyl-CoA (n-C16:0CoA) | cytosol | 2.3.1.180 | IS55_2613 | -
STCOATA: stearyl-ACP[acyl-carrier-protein] transferase | CoA + Octadecanoyl-ACP (n-C18:0ACP) <=> acyl carrier protein + Stearoyl-CoA (n-C18:0CoA) | cytosol | 2.3.1.180 | IS55_2613 | -
TDCOATA: tetradecanoyl-ACP[acyl-carrier-protein] transferase | CoA + Myristoyl-ACP (n-C14:0ACP) <=> acyl carrier protein + Tetradecanoyl-CoA (n-C14:0CoA) | cytosol | 2.3.1.180 | IS55_2613 | -
ACOAAGPAT140: myristoyl-1-acylglycerol-3-phosphate O-acyltransferase | 1-tetradecanoyl-sn-glycerol 3-phosphate + Tetradecanoyl-CoA (n-C14:0CoA) => CoA + 1,2-ditetradecanoyl-sn-glycerol 3-phosphate | cytosol | 2.3.1.51 | IS55_1927 | -
DASYN140: CDP-diacylglycerol synthetase (n-C14:0) | CTP + H+ + 1,2-ditetradecanoyl-sn-glycerol 3-phosphate => CDP-1,2-ditetradecanoylglycerol + Diphosphate | cytosol | 2.7.7.41 | IS55_1058 | -
PGSA140: Phosphatidylglycerol synthase (n-C14:0) | CDP-1,2-ditetradecanoylglycerol + Glycerol 3-phosphate => CMP + H+ + Phosphatidylglycerophosphate (ditetradecanoyl, n-C14:0) | cytosol | 2.7.8.5 | IS55_1035 | -
ACOAAGPAT180: stearoyl-1-acylglycerol-3-phosphate O-acyltransferase | 1-octadecanoyl-sn-glycerol 3-phosphate + Stearoyl-CoA (n-C18:0CoA) => CoA + 1,2-dioctadecanoyl-sn-glycerol 3-phosphate | cytosol | 2.3.1.51 | IS55_1927 | -
DASYN180: CDP-diacylglycerol synthetase (n-C18:0) | CTP + H+ + 1,2-dioctadecanoyl-sn-glycerol 3-phosphate => CDP-1,2-dioctadecanoylglycerol + Diphosphate | cytosol | 2.7.7.41 | IS55_1058 | -
PGSA180: Phosphatidylglycerol synthase (n-C18:0) | CDP-1,2-dioctadecanoylglycerol + Glycerol 3-phosphate => CMP + H+ + Phosphatidylglycerophosphate (dioctadecanoyl, n-C18:0) | cytosol | 2.7.8.5 | IS55_1035 | -
PGPP180: phosphatidylglycerol phosphate phosphatase (n-C18:0) | H2O + Phosphatidylglycerophosphate (dioctadecanoyl, n-C18:0) => Phosphatidylglycerol (dioctadecanoyl, n-C18:0) + phosphate | cytosol | 3.1.3.27 | - | -
CLPNS180: stearoyl-cardiolipin synthase | 2 Phosphatidylglycerol (dioctadecanoyl, n-C18:0) <=> cardiolipin (tetraoctadecanoyl, n-C18:0) + Glycerol | cytosol | 2.7.8.- | IS55_2049 or IS55_0968 | -
CLPNS140: myristoyl-cardiolipin synthase | 2 Phosphatidylglycerol (ditetradecanoyl, n-C14:0) <=> cardiolipin (tetratetradecanoyl, n-C14:0) + Glycerol | cytosol | 2.7.8.- | IS55_2049 or IS55_0968 | -
CLPNS160: palmitoyl-cardiolipin synthase | 2 Phosphatidylglycerol (dihexadecanoyl, n-C16:0) <=> cardiolipin (tetrahexadecanoyl, n-C16:0) + Glycerol | cytosol | 2.7.8.- | IS55_0968 or IS55_2049 | -
CLPNSAI15: anteisopentadecanoyl-cardiolipin synthase | 2 Phosphatidylglycerol (12-methyl-tetradecanoyl, anteiso-C15) <=> cardiolipin (12-methyl-tetradecanoyl, anteiso-C15) + Glycerol | cytosol | 2.7.8.- | IS55_2049 or IS55_0968 | -
CLPNSAI17: anteisoheptadecanoyl-cardiolipin synthase | 2 Phosphatidylglycerol (14-methyl-hexadecanoyl, anteiso-C17) <=> cardiolipin (14-methyl-hexadecanoyl, anteiso-C17) + Glycerol | cytosol | 2.7.8.- | IS55_2049 or IS55_0968 | -
CLPNSI14: isotetradecanoyl-cardiolipin synthase | 2 Phosphatidylglycerol (12-methyltridecanoyl, iso-C14) <=> cardiolipin (12-methyl-tridecanoyl, iso-C14) + Glycerol | cytosol | 2.7.8.- | IS55_2049 or IS55_0968 | -
CLPNSI15: isopentadecanoyl-cardiolipin synthase | 2 Phosphatidylglycerol (13-methyltetradecanoyl, iso-C15) <=> cardiolipin (13-methyl-tetradecanoyl, iso-C15) + Glycerol | cytosol | 2.7.8.- | IS55_2049 or IS55_0968 | -
CLPNSI16: isohexadecanoyl-cardiolipin synthase | 2 Phosphatidylglycerol (14-methylpentadecanoyl, iso-C16) <=> cardiolipin (14-methyl-pentadecanoyl, iso-C16) + Glycerol | cytosol | 2.7.8.- | IS55_0968 or IS55_2049 | -
CLPNSI17: isoheptadecanoyl-cardiolipin synthase | 2 Phosphatidylglycerol (15-methyl-hexadecanoyl, iso-C17) <=> cardiolipin (15-methyl-hexadecanoyl, iso-C17) + Glycerol | cytosol | 2.7.8.- | IS55_2049 or IS55_0968 | -
GLYK: Glycerol Kinase | ATP + Glycerol => ADP + Glycerol 3-phosphate + H+ | cytosol | 2.7.1.30 | IS55_1018 | -
G3PAT120: glycerol-3-phosphate acyltransferase (C12:0) | Dodecanoyl-ACP (n-C12:0ACP) + Glycerol 3-phosphate => 1-acyl-sn-glycerol 3-phosphate(2-) + acyl carrier protein | cytosol | 2.3.1.15 | unknown gene and IS55_0932 | -
AGPAT120: 1-tetradecanoyl-sn-glycerol 3-phosphate O-acyltransferase (n-C12:0) | 1-acyl-sn-glycerol 3-phosphate(2-) + Dodecanoyl-ACP (n-C12:0ACP) => acyl carrier protein + 1,2-didodecanoyl-sn-glycerol 3-phosphate | cytosol | 2.3.1.51 | IS55_1927 | -
DASYN120: CDP-diacylglycerol synthetase (n-C12:0) | CTP + H+ + 1,2-didodecanoyl-sn-glycerol 3-phosphate => CDP-1,2-didodecanoylglycerol + Diphosphate | cytosol | 2.7.7.41 | IS55_1058 | -
PGSA120: Phosphatidylglycerol synthase (n-C12:0) | CDP-1,2-didodecanoylglycerol + Glycerol 3-phosphate => CMP + H+ + Phosphatidylglycerophosphate (didodecanoyl, n-C12:0) | cytosol | 2.7.8.5 | IS55_1035 | -
LPLIPAL1A120: Lysophospholipase L1 (2-acylglycerophosphotidate, n-C12:0) | 1-acyl-sn-glycerol 3-phosphate(2-) + H2O => laurate + Glycerol 3-phosphate + H+ | cytosol | 3.1.1.5 | IS55_1966 | -
G3PAT140: glycerol-3-phosphate acyltransferase (C14:0) | Glycerol 3-phosphate + Myristoyl-ACP (n-C14:0ACP) => 1-tetradecanoyl-sn-glycerol 3-phosphate + acyl carrier protein | cytosol | 2.3.1.15 | unknown gene and IS55_0932 | -
AGPAT140: 1-tetradecanoyl-sn-glycerol 3-phosphate O-acyltransferase (n-C14:0) | 1-tetradecanoyl-sn-glycerol 3-phosphate + Myristoyl-ACP (n-C14:0ACP) => acyl carrier protein + 1,2-ditetradecanoyl-sn-glycerol 3-phosphate | cytosol | 2.3.1.51 | IS55_1927 | -
LPLIPAL1A140: Lysophospholipase L1 (2-acylglycerophosphotidate, n-C14:0) | 1-tetradecanoyl-sn-glycerol 3-phosphate + H2O => Glycerol 3-phosphate + H+ + tetradecanoate (n-C14:0) | cytosol | 3.1.1.5 | IS55_1966 | -
G3PAT141: glycerol-3-phosphate acyltransferase (C14:1) | Glycerol 3-phosphate + cis-tetradec-7-enoyl-[acyl-carrier protein] (n-C14:1) => 1-tetradec-7-enoyl-sn-glycerol 3-phosphate + acyl carrier protein | cytosol | 2.3.1.15 | unknown gene and IS55_0932 | -
AGPAT141: 1-tetradec-7-enoyl-sn-glycerol 3-phosphate O-acyltransferase (n-C14:1) | 1-tetradec-7-enoyl-sn-glycerol 3-phosphate + cis-tetradec-7-enoyl-[acyl-carrier protein] (n-C14:1) => acyl carrier protein + 1,2-ditetradec-7-enoyl-sn-glycerol 3-phosphate | cytosol | 2.3.1.51 | IS55_1927 | -
DASYN141: CDP-diacylglycerol synthetase (n-C14:1) | CTP + H+ + 1,2-ditetradec-7-enoyl-sn-glycerol 3-phosphate => CDP-1,2-ditetradec-7-enoylglycerol + Diphosphate | cytosol | 2.7.7.41 | IS55_1058 | -
PGSA141: Phosphatidylglycerol synthase (n-C14:1) | CDP-1,2-ditetradec-7-enoylglycerol + Glycerol 3-phosphate => CMP + H+ + Phosphatidylglycerophosphate (ditetradec-7-enoyl, n-C14:1) | cytosol | 2.7.8.5 | IS55_1035 | -
LPLIPAL1A141: Lysophospholipase L1 (2-acylglycerophosphotidate, n-C14:1) | 1-tetradec-7-enoyl-sn-glycerol 3-phosphate + H2O => Glycerol 3-phosphate + H+ + tetradecenoate (n-C14:1) | cytosol | 3.1.1.5 | IS55_1966 | -
G3PAT160: glycerol-3-phosphate acyltransferase (C16:0) | Glycerol 3-phosphate + Palmitoyl-ACP (n-C16:0ACP) => 1-hexadecanoyl-sn-glycerol 3-phosphate + acyl carrier protein | cytosol | 2.3.1.15 | IS55_0932 and unknown gene | -
ACOAAGPAT160: palmitoyl-1-acylglycerol-3-phosphate O-acyltransferase | 1-hexadecanoyl-sn-glycerol 3-phosphate + Palmitoyl-CoA (n-C16:0CoA) => CoA + 1,2-dihexadecanoyl-sn-glycerol 3-phosphate | cytosol | 2.3.1.51 | IS55_1927 | -
DASYN160: CDP-diacylglycerol synthetase (n-C16:0) | CTP + H+ + 1,2-dihexadecanoyl-sn-glycerol 3-phosphate => CDP-1,2-dihexadecanoylglycerol + Diphosphate | cytosol | 2.7.7.41 | IS55_1058 | -
PGSA160: Phosphatidylglycerol synthase (n-C16:0) | CDP-1,2-dihexadecanoylglycerol + Glycerol 3-phosphate => CMP + H+ + Phosphatidylglycerophosphate (dihexadecanoyl, n-C16:0) | cytosol | 2.7.8.5 | IS55_1035 | -
AGPAT160: 1-hexadecanoyl-sn-glycerol 3-phosphate O-acyltransferase (n-C16:0) | 1-hexadecanoyl-sn-glycerol 3-phosphate + Palmitoyl-ACP (n-C16:0ACP) => acyl carrier protein + 1,2-dihexadecanoyl-sn-glycerol 3-phosphate | cytosol | 2.3.1.51 | IS55_1927 | -
LPLIPAL1A160: Lysophospholipase L1 (2-acylglycerophosphotidate, n-C16:0) | 1-hexadecanoyl-sn-glycerol 3-phosphate + H2O => Glycerol 3-phosphate + H+ + Hexadecanoate (n-C16:0) | cytosol | 3.1.1.5 | IS55_1966 | -
G3PAT161: glycerol-3-phosphate acyltransferase (C16:1) | Glycerol 3-phosphate + cis-hexadec-9-enoyl-[acyl-carrier protein] (n-C16:1) => 1-hexadec-9-enoyl-sn-glycerol 3-phosphate + acyl carrier protein | cytosol | 2.3.1.15 | IS55_0932 and unknown gene | -
AGPAT161: 1-hexadec-7-enoyl-sn-glycerol 3-phosphate O-acyltransferase (n-C16:1) | 1-hexadec-9-enoyl-sn-glycerol 3-phosphate + cis-hexadec-9-enoyl-[acyl-carrier protein] (n-C16:1) => acyl carrier protein + 1,2-dihexadec-9-enoyl-sn-glycerol 3-phosphate | cytosol | 2.3.1.51 | IS55_1927 | -
DASYN161: CDP-diacylglycerol synthetase (n-C16:1) | CTP + H+ + 1,2-dihexadec-9-enoyl-sn-glycerol 3-phosphate => CDP-1,2-dihexadec-9-enoylglycerol + Diphosphate | cytosol | 2.7.7.41 | IS55_1058 | -
PGSA161: Phosphatidylglycerol synthase (n-C16:1) | CDP-1,2-dihexadec-9-enoylglycerol + Glycerol 3-phosphate => CMP + H+ + Phosphatidylglycerophosphate (dihexadec-9-enoyl, n-C16:1) | cytosol | 2.7.8.5 | IS55_1035 | -
LPLIPAL1A161: Lysophospholipase L1 (2-acylglycerophosphotidate, n-C16:1) | 1-hexadec-9-enoyl-sn-glycerol 3-phosphate + H2O => Glycerol 3-phosphate + H+ + Hexadecenoate (n-C16:1) | cytosol | 3.1.1.5 | IS55_1966 | -
G3PAT180: glycerol-3-phosphate acyltransferase (C18:0) | Glycerol 3-phosphate + Octadecanoyl-ACP (n-C18:0ACP) => 1-octadecanoyl-sn-glycerol 3-phosphate + acyl carrier protein | cytosol | 2.3.1.15 | IS55_0932 and unknown gene | -
AGPAT180: 1-octadecanoyl-sn-glycerol 3-phosphate O-acyltransferase (n-C18:0) | 1-octadecanoyl-sn-glycerol 3-phosphate + Octadecanoyl-ACP (n-C18:0ACP) => acyl carrier protein + 1,2-dioctadecanoyl-sn-glycerol 3-phosphate | cytosol | 2.3.1.51 | IS55_1927 | -
PAPA180: Phosphatidate phosphatase (n-C18:0) | H2O + 1,2-dioctadecanoyl-sn-glycerol 3-phosphate => 1,2-Diacyl-sn-glycerol (dioctadecanoyl, n-C18:0) + phosphate | cytosol | 3.1.3.4 | - | -
DAGK180: diacylglycerol kinase (n-C18:0) | 1,2-Diacyl-sn-glycerol (dioctadecanoyl, n-C18:0) + ATP => ADP + H+ + 1,2-dioctadecanoyl-sn-glycerol 3-phosphate | cytosol | 2.7.1.107 | IS55_0367 | -
LPLIPAL1A180: Lysophospholipase L1 (2-acylglycerophosphotidate, n-C18:0) | 1-octadecanoyl-sn-glycerol 3-phosphate + H2O => Glycerol 3-phosphate + H+ + octadecanoate (n-C18:0) | cytosol | 3.1.1.5 | IS55_1966 | -
G3PAT181: glycerol-3-phosphate acyltransferase (C18:1) | Glycerol 3-phosphate + cis-octadec-11-enoyl-[acyl-carrier protein] (n-C18:1) => 1-octadec-11-enoyl-sn-glycerol 3-phosphate + acyl carrier protein | cytosol | 2.3.1.15 | IS55_0932 and unknown gene | -
AGPAT181: 1-octadec-7-enoyl-sn-glycerol 3-phosphate O-acyltransferase (n-C18:1) | 1-octadec-11-enoyl-sn-glycerol 3-phosphate + cis-octadec-11-enoyl-[acyl-carrier protein] (n-C18:1) => acyl carrier protein + 1,2-dioctadec-11-enoyl-sn-glycerol 3-phosphate | cytosol | 2.3.1.51 | IS55_1927 | -
DASYN181: CDP-diacylglycerol synthetase (n-C18:1) | CTP + H+ + 1,2-dioctadec-11-enoyl-sn-glycerol 3-phosphate => CDP-1,2-dioctadec-11-enoylglycerol + Diphosphate | cytosol | 2.7.7.41 | IS55_1058 | -
PGSA181: Phosphatidylglycerol synthase (n-C18:1) | CDP-1,2-dioctadec-11-enoylglycerol + Glycerol 3-phosphate => CMP + H+ + Phosphatidylglycerophosphate (dioctadec-11-enoyl, n-C18:1) | cytosol | 2.7.8.5 | IS55_1035 | -
LPLIPAL1A181: Lysophospholipase L1 (2-acylglycerophosphotidate, n-C18:1) | 1-octadec-11-enoyl-sn-glycerol 3-phosphate + H2O => Glycerol 3-phosphate + H+ + octadecenoate (n-C18:1) | cytosol | 3.1.1.5 | IS55_1966 | -
G3PATAI15: anteisopentadecanoyl-glycerol-3-phosphate O-acyltransferase | fa4coa,Anteiso-C15:0 CoA Anteisopentadecanoyl-CoA + Glycerol 3-phosphate + H+ => 1-anteisopentadecanoyl-sn-glycerol 3-phosphate (12-methyl-tetradecanoyl, anteiso-C15) + CoA | cytosol | 2.3.1.15 | unknown gene and IS55_0932 | -
ACOAAGPATAI15: anteisopentadecanoyl-1-acylglycerol-3-phosphate O-acyltransferase | 1-anteisopentadecanoyl-sn-glycerol 3-phosphate (12-methyl-tetradecanoyl, anteiso-C15) + fa4coa,Anteiso-C15:0 CoA Anteisopentadecanoyl-CoA => CoA + H+ + 1,2-dianteisopentadecanoyl-sn-glycerol 3-phosphate (12-methyl-tetradecanoyl, anteiso-C15) | cytosol | 2.3.1.51 | IS55_1927 | -
DASYNAI15: anteisopentadecanoyl-phosphatidate cytidylyltransferase | CTP + H+ + 1,2-dianteisopentadecanoyl-sn-glycerol 3-phosphate (12-methyl-tetradecanoyl, anteiso-C15) => CDP-1,2-dianteisopentadecanoylglycerol (12-methyl-tetradecanoyl, anteiso-C15) + Diphosphate | cytosol | 2.7.7.41 | IS55_1058 | -
PGSAAI15: anteisopentadecanoyl-CDPdiacylglycerolsn-glycerol-3-phosphate 3-phosphatidyltransferase | CDP-1,2-dianteisopentadecanoylglycerol (12-methyl-tetradecanoyl, anteiso-C15) + Glycerol 3-phosphate => CMP + H+ + Phosphatidylglycerophosphate (12-methyl-tetradecanoyl, anteiso-C15) | cytosol | 2.7.8.5 | IS55_1035 | -
G3PATAI17: anteisoheptadecanoyl-glycerol-3-phosphate O-acyltransferase | fa12coa,Anteiso-C17:0 CoA Anteisoheptadecanoyl-CoA + Glycerol 3-phosphate => 1-anteisoheptadecanoyl-sn-glycerol 3-phosphate (14-methyl-hexadecanoyl, anteiso-C17) + CoA | cytosol | 2.3.1.15 | IS55_0932 and unknown gene | -
ACOAAGPATAI17: anteisoheptadecanoyl-1-acylglycerol-3-phosphate O-acyltransferase | 1-anteisoheptadecanoyl-sn-glycerol 3-phosphate (14-methyl-hexadecanoyl, anteiso-C17) + fa12coa,Anteiso-C17:0 CoA Anteisoheptadecanoyl-CoA => CoA + 1,2-dianteisoheptadecanoyl-sn-glycerol 3-phosphate (14-methyl-hexadecanoyl, anteiso-C17) | cytosol | 2.3.1.51 | IS55_1927 | -
DASYNAI17: anteisoheptadecanoyl-phosphatidate cytidylyltransferase | CTP + H+ + 1,2-dianteisoheptadecanoyl-sn-glycerol 3-phosphate (14-methyl-hexadecanoyl, anteiso-C17) => CDP-1,2-dianteisoheptadecanoylglycerol (14-methyl-hexadecanoyl, anteiso-C17) + Diphosphate | cytosol | 2.7.7.41 | IS55_1058 | -
PGSAAI17: anteisoheptadecanoyl-CDPdiacylglycerolsn-glycerol-3-phosphate 3-phosphatidyltransferase | CDP-1,2-dianteisoheptadecanoylglycerol (14-methyl-hexadecanoyl, anteiso-C17) + Glycerol 3-phosphate => CMP + H+ + Phosphatidylglycerophosphate (14-methyl-hexadecanoyl, anteiso-C17) | cytosol | 2.7.8.5 | IS55_1035 | -
PGPPAI17: anteisoheptadecanoyl-Phosphatidylglycerophosphate phosphohydrolase | H2O + Phosphatidylglycerophosphate (14-methyl-hexadecanoyl, anteiso-C17) => Phosphatidylglycerol (14-methyl-hexadecanoyl, anteiso-C17) + phosphate | cytosol | 3.1.3.27 | - | -
PSSAAI17: anteisoheptadecanoyl-CDPdiacylglycerol-serine O-phosphatidyltransferase | CDP-1,2-dianteisoheptadecanoylglycerol (14-methyl-hexadecanoyl, anteiso-C17) + L-serine => CMP + H+ + Phosphatidylserine (14-methyl-hexadecanoyl, anteiso-C17) | cytosol | 2.7.8.8 | - | -
PSDAI17: anteisoheptadecanoyl-phosphatidylserine decarboxylase | H+ + Phosphatidylserine (14-methyl-hexadecanoyl, anteiso-C17) => CO2 + Phosphatidylethanolamine (14-methyl-hexadecanoyl, anteiso-C17) | cytosol | 4.1.1.65 | - | -
PAAI17P: anteisoheptadecanoyl-phosphatidic acid phosphatase | H2O + 1,2-dianteisoheptadecanoyl-sn-glycerol 3-phosphate (14-methyl-hexadecanoyl, anteiso-C17) => 1,2-Dianteisoheptadecanoyl-sn-glycerol + phosphate | cytosol | 3.1.3.4 | - | -
AIHDUDPMG: anteisoheptadecanoyl-UDP-glucosyltransferase (monoglucosyl) | 1,2-Dianteisoheptadecanoyl-sn-glycerol + UDPglucose <=> H+ + Monoglucosyl-1,2 dianteisoheptadecanoylglycerol + UDP | cytosol | - | IS55_1842 | -
AIHDUPDG: anteisoheptadecanoyl-UDP-glucosyltransferase (diglucosyl) | Monoglucosyl-1,2 dianteisoheptadecanoylglycerol + UDPglucose <=> Diglucosyl-1,2 dianteisoheptadecanoylglycerol + H+ + UDP | cytosol | - | IS55_1842 | -
IAHDGK: anteisoheptadecanoyl-Diacylglycerol kinase | 1,2-Dianteisoheptadecanoyl-sn-glycerol + ATP => ADP + H+ + 1,2-dianteisoheptadecanoyl-sn-glycerol 3-phosphate (14-methyl-hexadecanoyl, anteiso-C17) | cytosol | 2.7.1.107 | IS55_0367 | -
G3PATI14: isotetradecanoyl-glycerol-3-phosphate O-acyltransferase | Glycerol 3-phosphate + H+ + fa1coa,Iso-C14:0 CoA Isotetradecanoyl-CoA => 1-isotetradecanoyl-sn-glycerol 3-phosphate (12-methyl-tridecanoyl, iso-C14) + CoA | cytosol | 2.3.1.15 | IS55_0932 and unknown gene | -
ACOAAGPATI14: isotetradecanoyl-1-acylglycerol-3-phosphate O-acyltransferase | 1-isotetradecanoyl-sn-glycerol 3-phosphate (12-methyl-tridecanoyl, iso-C14) + fa1coa,Iso-C14:0 CoA Isotetradecanoyl-CoA => CoA + H+ + 1,2-diisotetradecanoyl-sn-glycerol 3-phosphate (12-methyl-tridecanoyl, iso-C14) | cytosol | 2.3.1.51 | IS55_1927 | -
DASYNI14: isotetradecanoyl-phosphatidate cytidylyltransferase | CTP + H+ + 1,2-diisotetradecanoyl-sn-glycerol 3-phosphate (12-methyl-tridecanoyl, iso-C14) => CDP-1,2-diisotetradecanoylglycerol (12-methyl-tridecanoyl, iso-C14) + Diphosphate | cytosol | 2.7.7.41 | IS55_1058 | -
PGSAI14: isotetradecanoyl-CDPdiacylglycerolsn-glycerol-3-phosphate 3-phosphatidyltransferase | CDP-1,2-diisotetradecanoylglycerol (12-methyl-tridecanoyl, iso-C14) + Glycerol 3-phosphate => CMP + H+ + Phosphatidylglycerophosphate (12-methyltridecanoyl, iso-C14) | cytosol | 2.7.8.5 | IS55_1035 | -
G3PATI15: isopentadecanoyl-glycerol-3-phosphate O-acyltransferase | Glycerol 3-phosphate + H+ + fa3coa,Iso-C15:0 CoA Isopentadecanoyl-CoA => 1-isopentadecanoyl-sn-glycerol 3-phosphate (13-methyl-tetradecanoyl, iso-C15) + CoA | cytosol | 2.3.1.15 | unknown gene and IS55_0932 | -
ACOAAGPATI15: isopentadecanoyl-1-acylglycerol-3-phosphate O-acyltransferase | 1-isopentadecanoyl-sn-glycerol 3-phosphate (13-methyl-tetradecanoyl, iso-C15) + fa3coa,Iso-C15:0 CoA Isopentadecanoyl-CoA => CoA + H+ + 1,2-diisopentadecanoyl-sn-glycerol 3-phosphate (13-methyl-tetradecanoyl, iso-C15) | cytosol | 2.3.1.51 | IS55_1927 | -
DASYNI15: isopentadecanoyl-phosphatidate cytidylyltransferase | CTP + H+ + 1,2-diisopentadecanoyl-sn-glycerol 3-phosphate (13-methyl-tetradecanoyl, iso-C15) => CDP-1,2-diisopentadecanoylglycerol (13-methyl-tetradecanoyl, iso-C15) + Diphosphate | cytosol | 2.7.7.41 | IS55_1058 | -
PGSAI15: isopentadecanoyl-CDPdiacylglycerolsn-glycerol-3-phosphate 3-phosphatidyltransferase | CDP-1,2-diisopentadecanoylglycerol (13-methyl-tetradecanoyl, iso-C15) + Glycerol 3-phosphate => CMP + H+ + Phosphatidylglycerophosphate (13-methyltetradecanoyl, iso-C15) | cytosol | 2.7.8.5 | IS55_1035 | -
G3PATI16: isohexadecanoyl-glycerol-3-phosphate O-acyltransferase | Glycerol 3-phosphate + H+ + fa6coa,Iso-C16:0 CoA Isohexadecanoyl-CoA => 1-isohexadecanoyl-sn-glycerol 3-phosphate (14-methyl-pentadecanoyl, iso-C16) + CoA | cytosol | 2.3.1.15 | IS55_0932 and unknown gene | -
ACOAAGPATI16: isohexadecanoyl-1-acylglycerol-3-phosphate O-acyltransferase | 1-isohexadecanoyl-sn-glycerol 3-phosphate (14-methyl-pentadecanoyl, iso-C16) + fa6coa,Iso-C16:0 CoA Isohexadecanoyl-CoA => CoA + H+ + 1,2-diisohexadecanoyl-sn-glycerol 3-phosphate (14-methyl-pentadecanoyl, iso-C16) | cytosol | 2.3.1.51 | IS55_1927 | -
DASYNI16: isohexadecanoyl-phosphatidate cytidylyltransferase | CTP + H+ + 1,2-diisohexadecanoyl-sn-glycerol 3-phosphate (14-methyl-pentadecanoyl, iso-C16) => CDP-1,2-diisohexadecanoylglycerol (14-methyl-pentadecanoyl, iso-C16) + Diphosphate | cytosol | 2.7.7.41 | IS55_1058 | -
PGSAI16: isohexadecanoyl-CDPdiacylglycerolsn-glycerol-3-phosphate 3-phosphatidyltransferase | CDP-1,2-diisohexadecanoylglycerol (14-methyl-pentadecanoyl, iso-C16) + Glycerol 3-phosphate => CMP + H+ + Phosphatidylglycerophosphate (14-methylpentadecanoyl, iso-C16) | cytosol | 2.7.8.5 | IS55_1035 | -
G3PATI17: isoheptadecanoyl-glycerol-3-phosphate O-acyltransferase | Glycerol 3-phosphate + fa11coa, Iso-C17:0 CoA Isoheptadecanoyl-CoA => 1-isoheptadecanoyl-sn-glycerol 3-phosphate (15-methyl-hexadecanoyl, iso-C17) + CoA | cytosol | 2.3.1.15 | IS55_0932 and unknown gene | -
ACOAAGPATI17: isoheptadecanoyl-1-acylglycerol-3-phosphate O-acyltransferase | 1-isoheptadecanoyl-sn-glycerol 3-phosphate (15-methyl-hexadecanoyl, iso-C17) + fa11coa, Iso-C17:0 CoA Isoheptadecanoyl-CoA => CoA + 1,2-diisoheptadecanoyl-sn-glycerol 3-phosphate (15-methyl-hexadecanoyl, iso-C17) | cytosol | 2.3.1.51 | IS55_1927 | -
DASYNI17: isoheptadecanoyl-phosphatidate cytidylyltransferase | CTP + H+ + 1,2-diisoheptadecanoyl-sn-glycerol 3-phosphate (15-methyl-hexadecanoyl, iso-C17) => CDP-1,2-diisoheptadecanoylglycerol (15-methyl-hexadecanoyl, iso-C17) + Diphosphate | cytosol | 2.7.7.41 | IS55_1058 | -
PGSAI17: isoheptadecanoyl-CDPdiacylglycerolsn-glycerol-3-phosphate 3-phosphatidyltransferase | CDP-1,2-diisoheptadecanoylglycerol (15-methyl-hexadecanoyl, iso-C17) + Glycerol 3-phosphate => CMP + H+ + Phosphatidylglycerophosphate (15-methyl-hexadecanoyl, iso-C17) | cytosol | 2.7.8.5 | IS55_1035 | -
PGPPI17: isoheptadecanoyl-Phosphatidylglycerophosphate phosphohydrolase | H2O + Phosphatidylglycerophosphate (15-methyl-hexadecanoyl, iso-C17) => Phosphatidylglycerol (15-methyl-hexadecanoyl, iso-C17) + phosphate | cytosol | 3.1.3.27 | - | -
PSSAI17: isoheptadecanoyl-CDPdiacylglycerol-serine O-phosphatidyltransferase | CDP-1,2-diisoheptadecanoylglycerol (15-methyl-hexadecanoyl, iso-C17) + L-serine => CMP + H+ + Phosphatidylserine (15-methyl-hexadecanoyl, iso-C17) | cytosol | 2.7.8.8 | - | -
PSDI17: isoheptadecanoyl-phosphatidylserine decarboxylase | H+ + Phosphatidylserine (15-methyl-hexadecanoyl, iso-C17) => CO2 + Phosphatidylethanolamine (15-methyl-hexadecanoyl, iso-C17) | cytosol | 4.1.1.65 | - | -
PAI17P: isoheptadecanoyl-phosphatidic acid phosphatase | H2O + 1,2-diisoheptadecanoyl-sn-glycerol 3-phosphate (15-methyl-hexadecanoyl, iso-C17) => 1,2-Diisoheptadecanoyl-sn-glycerol + phosphate | cytosol | 3.1.3.4 | - | -
IHDGK: isoheptadecanoyl-Diacylglycerol kinase | 1,2-Diisoheptadecanoyl-sn-glycerol + ATP => ADP + H+ + 1,2-diisoheptadecanoyl-sn-glycerol 3-phosphate (15-methyl-hexadecanoyl, iso-C17) | cytosol | 2.7.1.107 | IS55_0367 | -
G3PCT: glycerol-3-phosphate cytidylyltransferase | CTP + Glycerol 3-phosphate + H+ => CDPglycerol + Diphosphate | cytosol | 2.7.7.39 | IS55_2821 | -
G3PD1: Glycerol-3-Phosphate Dehydrogenase (NAD) | Glycerol 3-phosphate + NAD+ <=> Dihydroxyacetone phosphate + H+ + NADH | cytosol | 1.1.1.94 | IS55_2735 | -
ALKP: Alkaline Phosphatase | Dihydroxyacetone phosphate + H2O => glycerone + phosphate | cytosol | 3.1.3.1 | IS55_0695 | -
G3PD2: glycerol-3-phosphate dehydrogenase (NADP) | Glycerol 3-phosphate + NADP+ => Dihydroxyacetone phosphate + H+ + NADPH | cytosol | 1.1.1.94 | IS55_2735 | -
G3PD5: glycerol-3-phosphate dehydrogenase (ubiquinone-8) | Glycerol 3-phosphate + Ubiquinone-8 => Dihydroxyacetone phosphate + Ubiquinol-8 | cytosol | 1.1.99.5 | IS55_1017 | -
G3PD6: glycerol-3-phosphate dehydrogenase (menaquinone-8) | Glycerol 3-phosphate + Menaquinone 8 => Dihydroxyacetone phosphate + Menaquinol 8 | cytosol | 1.1.99.5 | IS55_1017 | -
G3PD7: glycerol-3-phosphate dehydrogenase (demethylmenaquinone-8) | 2-Demethylmenaquinone 8 + Glycerol 3-phosphate => 2-Demethylmenaquinol 8 + Dihydroxyacetone phosphate | cytosol | 1.1.99.5 | IS55_1017 | -
G3PD8i: glycerol 3 phosphate dehydrogenase FAD irreversible | FAD + Glycerol 3-phosphate => Dihydroxyacetone phosphate + FADH2 | cytosol | - | IS55_1017 | -
PSSA180: Phosphatidylserine syntase (n-C18:0) | CDP-1,2-dioctadecanoylglycerol + L-serine => CMP + H+ + phosphatidylserine (dioctadecanoyl, n-C18:0) | cytosol | 2.7.8.8 | - | -
PSD180: Phosphatidylserine decarboxylase (n-C18:0) | H+ + phosphatidylserine (dioctadecanoyl, n-C18:0) => CO2 + phosphatidylethanolamine (dioctadecanoyl, n-C18:0) | cytosol | 4.1.1.65 | - | -
AIPDUDPMG: anteisopentadecanoyl-UDP-glucosyltransferase (monoglucosyl) | 1,2-Dianteisopentadecanoyl-sn-glycerol + UDPglucose <=> H+ + Monoglucosyl-1,2 dianteisopentadecanoylglycerol + UDP | cytosol | - | IS55_1842 | -
AIPDUDPG: anteisopentadecanoyl-UDP-glucosyltransferase (diglucosyl) | Monoglucosyl-1,2 dianteisopentadecanoylglycerol + UDPglucose <=> Diglucosyl-1,2 dianteisopentadecanoylglycerol + H+ + UDP | cytosol | - | IS55_1842 | -
APAT: apolipoprotein N acyl transferase | Acetyl-CoA + H2O + 2,3,4,5-Tetrahydrodipicolinate <=> N Acetyl L 2 amino 6 oxopimelate + CoA | cytosol | 2.3.1.- | 904777.3.30.peg | -
CHCOAL: 6-carboxyhexanoate-CoA ligase | ATP + CoA + Pimelate => AMP + Pimeloyl-CoA + Diphosphate | cytosol | 6.2.1.14 | - | -
DAGK120: diacylglycerol kinase (n-C12:0) | 1,2-Diacyl-sn-glycerol (didodecanoyl, n-C12:0) + ATP => ADP + H+ + 1,2-didodecanoyl-sn-glycerol 3-phosphate | cytosol | 2.7.1.107 | IS55_0367 | -
DAGK140: diacylglycerol kinase (n-C14:0) | 1,2-Diacyl-sn-glycerol (ditetradecanoyl, n-C14:0) + ATP => ADP + H+ + 1,2-ditetradecanoyl-sn-glycerol 3-phosphate | cytosol | 2.7.1.107 | IS55_0367 | -
DAGK141: diacylglycerol kinase (n-C14:1) | 1,2-Diacyl-sn-glycerol (ditetradec-7-enoyl, n-C14:1) + ATP => ADP + H+ + 1,2-ditetradec-7-enoyl-sn-glycerol 3-phosphate | cytosol | 2.7.1.107 | IS55_0367 | -
DAGK160: diacylglycerol kinase (n-C16:0) | 1,2-Diacyl-sn-glycerol (dihexadecanoyl, n-C16:0) + ATP => ADP + H+ + 1,2-dihexadecanoyl-sn-glycerol 3-phosphate | cytosol | 2.7.1.107 | IS55_0367 | -
DAGK161: diacylglycerol kinase (n-C16:1) | 1,2-Diacyl-sn-glycerol (dihexadec-9-enoyl, n-C16:1) + ATP => ADP + H+ + 1,2-dihexadec-9-enoyl-sn-glycerol 3-phosphate | cytosol | 2.7.1.107 | IS55_0367 | -
DAGK181: diacylglycerol kinase (n-C18:1) | 1,2-Diacyl-sn-glycerol (dioctadec-11-enoyl, n-C18:1) + ATP => ADP + H+ + 1,2-dioctadec-11-enoyl-sn-glycerol 3-phosphate | cytosol | 2.7.1.107 | IS55_0367 | -
GPDDA1: Glycerophosphodiester Phosphodiesterase (Glycerophosphocholine) | sn-Glycero-3-phosphocholine + H2O => Choline + Glycerol 3-phosphate + H+ | cytosol | 3.1.4.2, 3.1.4.46 | (IS55_1727 or IS55_2449) or (IS55_1921 or IS55_0226 or IS55_1524) | -
IAPDGK: anteisopentadecanoyl-Diacylglycerol kinase | 1,2-Dianteisopentadecanoyl-sn-glycerol + ATP => ADP + H+ + 1,2-dianteisopentadecanoyl-sn-glycerol 3-phosphate (12-methyl-tetradecanoyl, anteiso-C15) | cytosol | 2.7.1.107 | IS55_0367 | -
IHXDGK: isohexadecanoyl-Diacylglycerol kinase | 1,2-Diisohexadecanoyl-sn-glycerol + ATP => ADP + H+ + 1,2-diisohexadecanoyl-sn-glycerol 3-phosphate (14-methyl-pentadecanoyl, iso-C16) | cytosol | 2.7.1.107 | IS55_0367 | -
IPDGK: isopentadecanoyl-Diacylglycerol kinase | 1,2-Diisopentadecanoyl-sn-glycerol + ATP => ADP + H+ + 1,2-diisopentadecanoyl-sn-glycerol 3-phosphate (13-methyl-tetradecanoyl, iso-C15) | cytosol | 2.7.1.107 | IS55_0367 | -
ITDGK: isotetradecanoyl-Diacylglycerol kinase | 1,2-Diisotetradecanoyl-sn-glycerol + ATP => ADP + H+ + 1,2-diisotetradecanoyl-sn-glycerol 3-phosphate (12-methyl-tridecanoyl, iso-C14) | cytosol | 2.7.1.107 | IS55_0367 | -
LPLIPAL1E120: Lysophospholipase L1 (2-acylglycerophosphoethanolamine, n-C12:0) | 1-Acyl-sn-glycero-3-phosphoethanolamine (n-C12:0) + H2O => laurate + sn-Glycero-3-phosphoethanolamine + H+ | cytosol | 3.1.1.5 | IS55_1966 | -
GPDDA2: Glycerophosphodiester phosphodiesterase (Glycerophosphoethanolamine) | sn-Glycero-3-phosphoethanolamine + H2O => Ethanolamine + Glycerol 3-phosphate + H+ | cytosol | 3.1.4.46 | (IS55_2449 or IS55_1727) or (IS55_1524 or IS55_1921 or IS55_0226) | -
LPLIPAL1E140: Lysophospholipase L1 (2-acylglycerophosphoethanolamine, n-C14:0) | 1-Acyl-sn-glycero-3-phosphoethanolamine (n-C14:0) + H2O => sn-Glycero-3-phosphoethanolamine + H+ + tetradecanoate (n-C14:0) | cytosol | 3.1.1.5 | IS55_1966 | -
LPLIPAL1E141: Lysophospholipase L1 (2-acylglycerophosphoethanolamine, n-C14:1) | 1-Acyl-sn-glycero-3-phosphoethanolamine (n-C14:1) + H2O => sn-Glycero-3-phosphoethanolamine + H+ + tetradecenoate (n-C14:1) | cytosol | 3.1.1.5 | IS55_1966 | -
LPLIPAL1E160: Lysophospholipase L1 (2-acylglycerophosphoethanolamine, n-C16:0) | 1-Acyl-sn-glycero-3-phosphoethanolamine (n-C16:0) + H2O => sn-Glycero-3-phosphoethanolamine + H+ + Hexadecanoate (n-C16:0) | cytosol | 3.1.1.5 | IS55_1966 | -
LPLIPAL1E161: Lysophospholipase L1 (2-acylglycerophosphoethanolamine, n-C16:1) | 1-Acyl-sn-glycero-3-phosphoethanolamine (n-C16:1) + H2O => sn-Glycero-3-phosphoethanolamine + H+ + Hexadecenoate (n-C16:1) | cytosol | 3.1.1.5 | IS55_1966 | -
LPLIPAL1E180: Lysophospholipase L1 (2-acylglycerophosphoethanolamine, n-C18:0) | 1-Acyl-sn-glycero-3-phosphoethanolamine (n-C18:0) + H2O => sn-Glycero-3-phosphoethanolamine + H+ + octadecanoate (n-C18:0) | cytosol | 3.1.1.5 | IS55_1966 | -
LPLIPAL1E181: Lysophospholipase L1 (2-acylglycerophosphoethanolamine, n-C18:1) | 1-Acyl-sn-glycero-3-phosphoethanolamine (n-C18:1) + H2O => sn-Glycero-3-phosphoethanolamine + H+ + octadecenoate (n-C18:1) | cytosol | 3.1.1.5 | IS55_1966 | -
LPLIPAL1G120: Lysophospholipase L1 (2-acylglycerophosphoglycerol, n-C12:0) | 1-Acyl-sn-glycero-3-phosphoglycerol (n-C12:0) + H2O => laurate + Glycerophosphoglycerol + H+ | cytosol | 3.1.1.5 | IS55_1966 | -
GPDDA4: Glycerophosphodiester phosphodiesterase (Glycerophosphoglycerol) | Glycerophosphoglycerol + H2O => Glycerol 3-phosphate + Glycerol + H+ | cytosol | 3.1.4.46 | (IS55_2449 or IS55_1727) or (IS55_1524 or IS55_1921 or IS55_0226) | -
LPLIPAL1G140: Lysophospholipase L1 (2-acylglycerophosphoglycerol, n-C14:0) | 1-Acyl-sn-glycero-3-phosphoglycerol (n-C14:0) + H2O => Glycerophosphoglycerol + H+ + tetradecanoate (n-C14:0) | cytosol | 3.1.1.5 | IS55_1966 | -
LPLIPAL1G141: Lysophospholipase L1 (2-acylglycerophosphoglycerol, n-C14:1) | 1-Acyl-sn-glycero-3-phosphoglycerol (n-C14:1) + H2O => Glycerophosphoglycerol + H+ + tetradecenoate (n-C14:1) | cytosol | 3.1.1.5 | IS55_1966 | -
LPLIPAL1G160: Lysophospholipase L1 (2-acylglycerophosphoglycerol, n-C16:0) | 1-Acyl-sn-glycero-3-phosphoglycerol (n-C16:0) + H2O => Glycerophosphoglycerol + H+ + Hexadecanoate (n-C16:0) | cytosol | 3.1.1.5 | IS55_1966 | -
LPLIPAL1G161: Lysophospholipase L1 (2-acylglycerophosphoglycerol, n-C16:1) | 1-Acyl-sn-glycero-3-phosphoglycerol (n-C16:1) + H2O => Glycerophosphoglycerol + H+ + Hexadecenoate (n-C16:1) | cytosol | 3.1.1.5 | IS55_1966 | -
LPLIPAL1G180: Lysophospholipase L1 (2-acylglycerophosphoglycerol, n-C18:0) | 1-Acyl-sn-glycero-3-phosphoglycerol (n-C18:0) + H2O => Glycerophosphoglycerol + H+ + octadecanoate (n-C18:0) | cytosol | 3.1.1.5 | IS55_1966 | -
LPLIPAL1G181: Lysophospholipase L1 (2-acylglycerophosphoglycerol, n-C18:1) | 1-Acyl-sn-glycero-3-phosphoglycerol (n-C18:1) + H2O => Glycerophosphoglycerol + H+ + octadecenoate (n-C18:1) | cytosol | 3.1.1.5 | IS55_1966 | -
LPLIPAL2A120: Lysophospholipase L2 (2-acylglycerophosphotidate, n-C12:0) | 2-dodecanoyl-sn-glycerol 3-phosphate + H2O => laurate + Glycerol 3-phosphate + 2 H+ | cytosol | 3.1.1.5 | IS55_1966 | -
LPLIPAL2A140: Lysophospholipase L2 (2-acylglycerophosphotidate, n-C14:0) | 2-tetradecanoyl-sn-glycerol 3-phosphate + H2O => Glycerol 3-phosphate + 2 H+ + tetradecanoate (n-C14:0) | cytosol | 3.1.1.5 | IS55_1966 | -
LPLIPAL2A141: Lysophospholipase L2 (2-acylglycerophosphotidate, n-C14:1) | 2-tetradec-7-enoyl-sn-glycerol 3-phosphate + H2O => Glycerol 3-phosphate + 2 H+ + tetradecenoate (n-C14:1) | cytosol | 3.1.1.5 | IS55_1966 | -
LPLIPAL2A160: Lysophospholipase L2 (2-acylglycerophosphotidate, n-C16:0) | 2-hexadecanoyl-sn-glycerol 3-phosphate + H2O => Glycerol 3-phosphate + 2 H+ + Hexadecanoate (n-C16:0) | cytosol | 3.1.1.5 | IS55_1966 | -
LPLIPAL2A161: Lysophospholipase L2 (2-acylglycerophosphotidate, n-C16:1) | 2-hexadec-9-enoyl-sn-glycerol 3-phosphate + H2O => Glycerol 3-phosphate + 2 H+ + Hexadecenoate (n-C16:1) | cytosol | 3.1.1.5 | IS55_1966 | -
LPLIPAL2A180: Lysophospholipase L2 (2-acylglycerophosphotidate, n-C18:0) | 2-octadecanoyl-sn-glycerol 3-phosphate + H2O => Glycerol 3-phosphate + 2 H+ + octadecanoate (n-C18:0) | cytosol | 3.1.1.5 | IS55_1966 | -
LPLIPAL2A181: Lysophospholipase L2 (2-acylglycerophosphotidate, n-C18:1) | 2-octadec-11-enoyl-sn-glycerol 3-phosphate + H2O => Glycerol 3-phosphate + 2 H+ + octadecenoate (n-C18:1) | cytosol | 3.1.1.5 | IS55_1966 | -
LPLIPAL2E120: Lysophospholipase L2 (2-acylglycerophosphoethanolamine, n-C12:0) | 2-Acyl-sn-glycero-3-phosphoethanolamine (n-C12:0) + H2O => laurate + sn-Glycero-3-phosphoethanolamine + H+ | cytosol | 3.1.1.5 | IS55_1966 | -
LPLIPAL2E140: Lysophospholipase L2 (2-acylglycerophosphoethanolamine, n-C14:0) | 2-Acyl-sn-glycero-3-phosphoethanolamine (n-C14:0) + H2O => sn-Glycero-3-phosphoethanolamine + H+ + tetradecanoate (n-C14:0) | cytosol | 3.1.1.5 | IS55_1966 | -
LPLIPAL2E141: Lysophospholipase L2 (2-acylglycerophosphoethanolamine, n-C14:1) | 2-Acyl-sn-glycero-3-phosphoethanolamine (n-C14:1) + H2O => sn-Glycero-3-phosphoethanolamine + H+ + tetradecenoate (n-C14:1) | cytosol | 3.1.1.5 | IS55_1966 | -
LPLIPAL2E160: Lysophospholipase L2 (2-acylglycerophosphoethanolamine, n-C16:0) | 2-Acyl-sn-glycero-3-phosphoethanolamine (n-C16:0) + H2O => sn-Glycero-3-phosphoethanolamine + H+ + Hexadecanoate (n-C16:0) | cytosol | 3.1.1.5 | IS55_1966 | -
LPLIPAL2E161: Lysophospholipase L2 (2-acylglycerophosphoethanolamine, n-C16:1) | 2-Acyl-sn-glycero-3-phosphoethanolamine (n-C16:1) + H2O => sn-Glycero-3-phosphoethanolamine + H+ + Hexadecenoate (n-C16:1) | cytosol | 3.1.1.5 | IS55_1966 | -
LPLIPAL2E180: Lysophospholipase L2 (2-acylglycerophosphoethanolamine, n-C18:0) | 2-Acyl-sn-glycero-3-phosphoethanolamine (n-C18:0) + H2O => sn-Glycero-3-phosphoethanolamine + H+ + octadecanoate (n-C18:0) | cytosol | 3.1.1.5 | IS55_1966 | -
LPLIPAL2E181: Lysophospholipase L2 (2-acylglycerophosphoethanolamine, n-C18:1) | 2-Acyl-sn-glycero-3-phosphoethanolamine (n-C18:1) + H2O => sn-Glycero-3-phosphoethanolamine + H+ + octadecenoate (n-C18:1) | cytosol | 3.1.1.5 | IS55_1966 | -
LPLIPAL2G120: Lysophospholipase L2 (2-acylglycerophosphoglycerol, n-C12:0) | 2-Acyl-sn-glycero-3-phosphoglycerol (n-C12:0) + H2O => laurate + Glycerophosphoglycerol + H+ | cytosol | 3.1.1.5 | IS55_1966 | -
LPLIPAL2G140: Lysophospholipase L2 (2-acylglycerophosphoglycerol, n-C14:0) | 2-Acyl-sn-glycero-3-phosphoglycerol (n-C14:0) + H2O => Glycerophosphoglycerol + H+ + tetradecanoate (n-C14:0) | cytosol | 3.1.1.5 | IS55_1966 | -
LPLIPAL2G141: Lysophospholipase L2 (2-acylglycerophosphoglycerol, n-C14:1) | 2-Acyl-sn-glycero-3-phosphoglycerol (n-C14:1) + H2O => Glycerophosphoglycerol + H+ + tetradecenoate (n-C14:1) | cytosol | 3.1.1.5 | IS55_1966 | -
LPLIPAL2G160: Lysophospholipase L2 (2-acylglycerophosphoglycerol, n-C16:0) | 2-Acyl-sn-glycero-3-phosphoglycerol (n-C16:0) + H2O => Glycerophosphoglycerol + H+ + Hexadecanoate (n-C16:0) | cytosol | 3.1.1.5 | IS55_1966 | -
LPLIPAL2G161: Lysophospholipase L2 (2-acylglycerophosphoglycerol, n-C16:1) | 2-Acyl-sn-glycero-3-phosphoglycerol (n-C16:1) + H2O => Glycerophosphoglycerol + H+ + Hexadecenoate (n-C16:1) | cytosol | 3.1.1.5 | IS55_1966 | -
LPLIPAL2G180: Lysophospholipase L2 (2-acylglycerophosphoglycerol, n-C18:0) | 2-Acyl-sn-glycero-3-phosphoglycerol (n-C18:0) + H2O => Glycerophosphoglycerol + H+ + octadecanoate (n-C18:0) | cytosol | 3.1.1.5 | IS55_1966 | -
LPLIPAL2G181: Lysophospholipase L2 (2-acylglycerophosphoglycerol, n-C18:1) | 2-Acyl-sn-glycero-3-phosphoglycerol (n-C18:1) + H2O => Glycerophosphoglycerol + H+ + octadecenoate (n-C18:1) | cytosol | 3.1.1.5 | IS55_1966 | -